One subsystem of Hyphomicrobium-nitrativorans (paromita98/RECONSTRUCTION-OF-GENOME-SCALE-METABOLIC-MODEL), a genome-scale metabolic model of Hyphomicrobium nitrativorans: 3 reactions and 1 gene.

- S-Adenosyl-L-methionine + Demethylphylloquinone -> H+ + S-Adenosyl-homocysteine + Vitamin K1 in the cytosol. rxn04674 (EC 2.1.1.163), encoded by NC_022997_1_1574480_1573734.
- S-Adenosyl-L-methionine + 2-Demethylmenaquinol 8 -> H+ + S-Adenosyl-homocysteine + Menaquinol 8 in the cytosol. S-adenosylmethione:2-demthylmenaquinole methyltransferase (menaquinone 8) (EC 2.1.1.163), encoded by NC_022997_1_1574480_1573734.
- S-Adenosyl-L-methionine + 2-[(2E,6E,10E,14E,18E)-3,7,11,15,19,23-hexamethyltetracosa-2,6,10,14,18,22-hexaen-1-yl]naphthalene-1,4-diol -> H+ + S-Adenosyl-homocysteine + Menaquinol6 in the cytosol. RXN-9220 (EC 2.1.1.163), encoded by NC_022997_1_1574480_1573734.

Subsystem: menaquinol-6 biosynthesis